A KEGG organism pathway
Organism: Staphylococcus epidermidis SEI (Prokaryotes > Bacteria > Bacilli > Staphylococcus)
Projected from a reference pathway through KEGG orthologs, so not all of it need apply to this organism.

[Reactions]
  1-Hydroxymethylnaphthalene => 1-Naphthaldehyde. 1-Hydroxymethylnaphthalene + NAD+ <=> 1-Naphthaldehyde + NADH + H+ (R06917, EC 1.1.1.1). Catalysed by acetaldehyde dehydrogenase / alcohol dehydrogenase: DP17_1801; alcohol dehydrogenase, propanol-preferring: adh (DP17_1682).
  (2-Naphthyl)methanol => 2-Naphthaldehyde. (2-Naphthyl)methanol + NAD+ <=> 2-Naphthaldehyde + NADH + H+ (R06927, EC 1.1.1.1). Catalysed by acetaldehyde dehydrogenase / alcohol dehydrogenase: DP17_1801; alcohol dehydrogenase, propanol-preferring: adh.

This pathway is Naphthalene degradation - Staphylococcus epidermidis SEI.
KEGG pathway seps00626
Class: Metabolism > Xenobiotics biodegradation and metabolism
